HOT1A3_Union_nogap_model_SEED_model (wosnat/HOT1A3-model): Xylene degradation
Organism: an organism or community that the file does not name
5 reactions and 5 genes.
The model file names no subsystems; reactions are grouped by the subsystem or pathway that their identifiers have in BiGG, VMH, KEGG or MetaCyc, so a group may be only a fragment of its pathway.

- 2-Hydroxy-5-methyl-cis,cis-muconate <=> 2-Oxo-5-methyl-cis-muconate in the cytosol_0. 2 Hydroxy 5 methyl cis cis muconate 2 Oxo 5 methyl cis muconate isomerase (EC 5.3.2.-), encoded by ACZ81_RS10925.
- H2O + NADP + m-Tolualdehyde <=> NADPH + 2 H+ + m-toluate in the cytosol_0. rxn03935 (EC 1.2.1.28, 1.2.1.7), encoded by ACZ81_RS03940.
- NAD + 1,2-Dihydroxy-3-methylcyclohexa-3,5-dienecarboxylate => NADH + CO2 + 3-Methylcatechol in the cytosol_0. 1 6 dihydroxy 5 methylcyclohexa 2 4 dienecarboxylate NAD plus oxidoreductase decarboxylating (EC 1.3.1.-), encoded by ACZ81_RS19190 or ACZ81_RS16325 or ACZ81_RS06825.
- H2O + NADP + o-Tolualdehyde <=> NADPH + 2 H+ + o-Toluate in the cytosol_0. rxn03934 (EC 1.2.1.28, 1.2.1.7), encoded by ACZ81_RS03940.
- H2O + NADP + p-Tolualdehyde <=> NADPH + 2 H+ + Toluate in the cytosol_0. p-Methylbenzaldehyde:NADP+ oxidoreductase (EC 1.2.1.28, 1.2.1.7), encoded by ACZ81_RS03940.